AGORA2 Bacillus thuringiensis serovar monterrey BGSC 4AJ1: Tyrosine metabolism
Organism: Bacillus thuringiensis serovar monterrey BGSC 4AJ1
6 reactions and 11 genes.

1. 3-Hydroxy-L-Tyrosine Carboxy-Lyase, EC 4.1.1.28
   L-dopa + H+ → CO2 + Dopamine  (cytosol)
   Genes: 527022.3.2138.peg or 527022.3.2158.peg
   MetaNetX MNXR94896

2. prephenate dehydrogenase, EC 1.3.1.12
   NAD+ + Prephenate → 3-(4-hydroxyphenyl)pyruvate + CO2 + NADH  (cytosol)
   Genes: 527022.3.5548_15.peg
   MetaNetX MNXR4402

3. 4-Hydroxyphenylpyruvate:Oxygen Oxidoreductase, EC 1.13.11.27
   3-(4-hydroxyphenyl)pyruvate + O2 → CO2 + homogentisate  (cytosol)
   Genes: BTHUR0007_RS00760
   Rhea 16192; KEGG R02521; MetaNetX MNXR94843

4. Tyrosine Transaminase, EC 2.6.1.1, 2.6.1.5, 2.6.1.57, 2.6.1.9
   2-Oxoglutarate + L-tyrosine ⇌ 3-(4-hydroxyphenyl)pyruvate + L-glutamate  (cytosol)
   Genes: 527022.3.3365_21.peg or 527022.3.4004_17_20.peg or 527022.3.4004_17_20.peg or 527022.3.4031_21.peg or 527022.3.5307_21.peg or 527022.3.5549_17_20.peg or 527022.3.5549_17_20.peg or 527022.3.5656_21.peg
   KEGG R00734; MetaNetX MNXR105000

5. PrephenateNADP+ oxidoreductase(decarboxylating), EC 1.3.1.13
   NADP+ + Prephenate → 3-(4-hydroxyphenyl)pyruvate + CO2 + NADPH  (cytosol)
   Genes: BTHUR0007_RS13905
   MetaNetX MNXR4403

6. L-Tyrosine Carboxy-Lyase, EC 4.1.1.25, 4.1.1.28
   H+ + L-tyrosine → CO2 + Tyramine  (cytosol)
   Genes: 527022.3.2138.peg or 527022.3.2158.peg
   KEGG R00736; MetaNetX MNXR104990

Genes: BTHUR0007_RS00760, 527022.3.2138.peg, 527022.3.2158.peg, 527022.3.5548_15.peg, BTHUR0007_RS13905, 527022.3.3365_21.peg, 527022.3.4004_17_20.peg, 527022.3.4031_21.peg, 527022.3.5307_21.peg, 527022.3.5549_17_20.peg, 527022.3.5656_21.peg